communityA_1313290_3_modelXA_1000569_4_model (LuisSoares/MMinte): genome-scale metabolic model of Erysipelothrix rhusiopathiae SY1027
File communityA_1313290_3_modelXA_1000569_4_model.xml in the GitHub repository LuisSoares/MMinte.

The model has 2140 reactions, 2306 metabolites and 1334 genes. Metabolites by compartment: cytosol_0 2047, extracellular_0 150, compartment u 109.
The model file names no subsystems; reactions are grouped by the subsystem or pathway that their identifiers have in BiGG, VMH, KEGG or MetaCyc, so a group may be only a fragment of its pathway.

Subsystems (reactions, genes):
- Reactions with no subsystem: 1714, 1170
- Transport: 317, 164
- Exchange and demand reactions: 109, 0

Biomass reaction GramPositiveBiomass auto biomass: 41.2914 ATP + 0.00793966 NAD + 0.00793966 NADP + 0.00793966 CoA + 0.00793966 FAD + 0.00793966 Pyridoxal phosphate + 0.00793966 S Adenosyl L methionine + 0.261005 L Glutamate + 0.00793966 Heme + 0.00793966 Mn2 + 0.409331 Glycine + 0.00793966 Zn2 + 0.267561 L Alanine + 0.0424026 GTP + 0.323695 L Lysine + 0.148326 L Aspartate + 0.00793966 GSH + 0.00793966 Sulfate + 0.193398 L Arginine + 0.0261242 CTP + 0.261005 L Glutamine + 0.216753 L Serine + 0.00793966 TPP + 0.00793966 Cu2 + 0.113498 L Methionine + 0.0282247 UTP + 0.00793966 Ca2 + 0.0544956 L Tryptophan + 0.176189 L Phenylalanine + 41.257 H + 0.11104 L Tyrosine + 0.056954 L Cysteine + 0.00793966 Tetrahydrofolate + 0.00793966 Cl + 0.34746 L Leucine + 0.0171046 dATP + 0.00793966 Putrescine + 0.0819482 L Histidine + 0.161028 L Proline + 0.148326 L Asparagine + 0.00793966 Co2 + 0.307716 L Valine + 0.186842 L Threonine + 0.00793966 Calomide + 0.00793966 10 Formyltetrahydrofolate + 0.00793966 K + 0.00793966 Riboflavin + 0.00977254 dGTP + 0.00793966 Mg + 0.00793966 Spermidine + 0.270429 L Isoleucine + 0.00793966 5 Methyltetrahydrofolate + 0.00977254 dCTP + 0.0171046 TTP + 0.00793966 Siroheme + 0.00180606 Bactoprenyl diphosphate + 0.00793966 Fe2 + 0.00793966 fe3 + 0.00180606 tcam + 0.00793966 ACP + 0.00793966 2 Demethylmenaquinone 8 + 0.00793966 Menaquinone 8 + 0.00858713 phosphatidylethanolamine dioctadecanoyl + 0.00858713 Phosphatidylglycerol dioctadecanoyl + 0.00793966 Ubiquinone 8 + 0.00180606 Peptidoglycan polymer n subunits + 0.00180606 glycerol teichoic acid n45 linked unsubstituted + 0.00180606 glycerol teichoic acid n45 linked D ala substituted + 0.00180606 glycerol teichoic acid n45 linked glucose substituted + 0.00858713 Diisoheptadecanoylphosphatidylethanolamine + 0.00858713 Dianteisoheptadecanoylphosphatidylethanolamine + 0.00858713 Diisoheptadecanoylphosphatidylglycerol + 0.00858713 Dianteisoheptadecanoylphosphatidylglycerol + 0.00180606 Stearoyllipoteichoic acid n24 linked unsubstituted + 0.00180606 Isoheptadecanoyllipoteichoic acid n24 linked unsubstituted + 0.00180606 Anteisoheptadecanoyllipoteichoic acid n24 linked unsubstituted + 0.00180606 Stearoyllipoteichoic acid n24 linked glucose substituted + 0.00180606 Isoheptadecanoyllipoteichoic acid n24 linked glucose substituted + 0.00180606 Anteisoheptadecanoyllipoteichoic acid n24 linked glucose substituted + 0.00180606 Stearoyllipoteichoic acid n24 linked N acetyl D glucosamine + 0.00180606 Isoheptadecanoyllipoteichoic acid n24 linked N acetyl D glucosamine + 0.00180606 Anteisoheptadecanoyllipoteichoic acid n24 linked N acetyl D glucosamine + 0.00180606 Stearoyllipoteichoic acid n24 linked D alanine substituted + 0.00180606 Isoheptadecanoyllipoteichoic acid n24 linked D alanine substituted + 0.00180606 Anteisoheptadecanoyllipoteichoic acid n24 linked D alanine substituted + 0.00858713 Stearoylcardiolipin B subtilis + 0.00858713 Isoheptadecanoylcardiolipin B subtilis + 0.00858713 Anteisoheptadecanoylcardiolipin B subtilis + Protein biosynthesis + DNA replication + RNA transcription => 45.354 H2O + 41.257 ADP + 41.2491 Phosphate + 0.184901 PPi + 0.00793966 Dimethylbenzimidazole + 0.00793966 Cobinamide + Biomass + 0.00793966 apo ACP + 0.00722423 Peptidoglycan polymer n 1 subunits

Biomass reaction GramPositiveBiomass auto biomass: 41.2914 ATP + 0.00793966 NAD + 0.00793966 NADP + 0.00793966 CoA + 0.00793966 FAD + 0.00793966 Pyridoxal phosphate + 0.00793966 S Adenosyl L methionine + 0.261005 L Glutamate + 0.00793966 Heme + 0.00793966 Mn2 + 0.409331 Glycine + 0.00793966 Zn2 + 0.267561 L Alanine + 0.0424026 GTP + 0.323695 L Lysine + 0.148326 L Aspartate + 0.00793966 GSH + 0.00793966 Sulfate + 0.193398 L Arginine + 0.0261242 CTP + 0.261005 L Glutamine + 0.216753 L Serine + 0.00793966 TPP + 0.00793966 Cu2 + 0.113498 L Methionine + 0.0282247 UTP + 0.00793966 Ca2 + 0.0544956 L Tryptophan + 0.176189 L Phenylalanine + 41.257 H + 0.11104 L Tyrosine + 0.056954 L Cysteine + 0.00793966 Tetrahydrofolate + 0.00793966 Cl + 0.34746 L Leucine + 0.0164269 dATP + 0.00793966 Putrescine + 0.0819482 L Histidine + 0.161028 L Proline + 0.148326 L Asparagine + 0.00793966 Co2 + 0.307716 L Valine + 0.186842 L Threonine + 0.00793966 Calomide + 0.00793966 10 Formyltetrahydrofolate + 0.00793966 K + 0.00793966 Riboflavin + 0.0104496 dGTP + 0.00793966 Mg + 0.00793966 Spermidine + 0.270429 L Isoleucine + 0.00793966 5 Methyltetrahydrofolate + 0.0104496 dCTP + 0.0164269 TTP + 0.00793966 Siroheme + 0.00180606 Bactoprenyl diphosphate + 0.00793966 Fe2 + 0.00793966 fe3 + 0.00180606 tcam + 0.00793966 ACP + 0.00793966 2 Demethylmenaquinone 8 + 0.00793966 Menaquinone 8 + 0.00858713 phosphatidylethanolamine dioctadecanoyl + 0.00858713 Phosphatidylglycerol dioctadecanoyl + 0.00793966 Ubiquinone 8 + 0.00180606 Peptidoglycan polymer n subunits + 0.00180606 glycerol teichoic acid n45 linked unsubstituted + 0.00180606 glycerol teichoic acid n45 linked D ala substituted + 0.00180606 glycerol teichoic acid n45 linked glucose substituted + 0.00858713 Diisoheptadecanoylphosphatidylethanolamine + 0.00858713 Dianteisoheptadecanoylphosphatidylethanolamine + 0.00858713 Diisoheptadecanoylphosphatidylglycerol + 0.00858713 Dianteisoheptadecanoylphosphatidylglycerol + 0.00180606 Stearoyllipoteichoic acid n24 linked unsubstituted + 0.00180606 Isoheptadecanoyllipoteichoic acid n24 linked unsubstituted + 0.00180606 Anteisoheptadecanoyllipoteichoic acid n24 linked unsubstituted + 0.00180606 Stearoyllipoteichoic acid n24 linked glucose substituted + 0.00180606 Isoheptadecanoyllipoteichoic acid n24 linked glucose substituted + 0.00180606 Anteisoheptadecanoyllipoteichoic acid n24 linked glucose substituted + 0.00180606 Stearoyllipoteichoic acid n24 linked N acetyl D glucosamine + 0.00180606 Isoheptadecanoyllipoteichoic acid n24 linked N acetyl D glucosamine + 0.00180606 Anteisoheptadecanoyllipoteichoic acid n24 linked N acetyl D glucosamine + 0.00180606 Stearoyllipoteichoic acid n24 linked D alanine substituted + 0.00180606 Isoheptadecanoyllipoteichoic acid n24 linked D alanine substituted + 0.00180606 Anteisoheptadecanoyllipoteichoic acid n24 linked D alanine substituted + 0.00858713 Stearoylcardiolipin B subtilis + 0.00858713 Isoheptadecanoylcardiolipin B subtilis + 0.00858713 Anteisoheptadecanoylcardiolipin B subtilis + Protein biosynthesis + DNA replication + RNA transcription => 45.354 H2O + 41.257 ADP + 41.2491 Phosphate + 0.184899 PPi + 0.00793966 Dimethylbenzimidazole + 0.00793966 Cobinamide + Biomass + 0.00793966 apo ACP + 0.00722423 Peptidoglycan polymer n 1 subunits